One subsystem of AGORA2 Bifidobacterium longum longum ATCC 55813, a genome-scale metabolic model of Bifidobacterium longum longum ATCC 55813, version 2.01: 8 reactions and 9 genes.

1. glutamate racemase, EC 5.1.1.3
   D-Glutamate ⇌ L-glutamate  (cytosol)
   Genes: 548480.3.921.peg
   MetaNetX MNXR31606

2. L-Alanine Transaminase, EC 2.6.1.2
   2-Oxoglutarate + L-alanine ⇌ L-glutamate + Pyruvate  (cytosol)
   Genes: 548480.3.1210.peg
   Rhea 19456; KEGG R00258; MetaNetX MNXR95698

3. Glutamine Synthetase, EC 6.3.1.2
   ATP + L-glutamate + Ammonium → ADP + L-glutamine + H+ + phosphate  (cytosol)
   Genes: 548480.3.1324_18.peg or 548480.3.151_18.peg
   Rhea 16172; KEGG R00253; MetaNetX MNXR100024

4. L-Glutamate:NADP+ oxidoreductase (transaminating), EC 1.4.1.13
   2 L-glutamate + NADP+ ⇌ 2-Oxoglutarate + L-glutamine + H+ + NADPH  (cytosol)
   Genes: 548480.3.peg.14 and 548480.3.peg.15
   MetaNetX MNXR31609

5. glutamate dehydrogenase (NADP), EC 1.4.1.4
   L-glutamate + H2O + NADP+ ⇌ 2-Oxoglutarate + H+ + NADPH + Ammonium  (cytosol)
   Genes: 548480.3.1561_8.peg
   MetaNetX MNXR82980

6. glutamate synthase (NADH2), EC 1.4.1.13
   2-Oxoglutarate + L-glutamine + H+ + NADH → 2 L-glutamate + NAD+  (cytosol)
   Genes: 548480.3.14_2.peg or 548480.3.15_1.peg
   MetaNetX MNXR31608

7. Glutamate Decarboxylase, EC 4.1.1.15
   L-glutamate + H+ → 4-Aminobutanoate + CO2  (cytosol)
   Rhea 17788; KEGG R00261; MetaNetX MNXR95942

8. glutamate synthase (NADPH), EC 1.4.1.13
   2-Oxoglutarate + L-glutamine + H+ + NADPH → 2 L-glutamate + NADP+  (cytosol)
   Genes: 548480.3.peg.14 and 548480.3.peg.15

Subsystem: Glutamate metabolism